Phenylalanine metabolism in Pseudomonas stutzeri NF13
Subsystem of AGORA2 Pseudomonas stutzeri NF13, a genome-scale metabolic model of Pseudomonas stutzeri NF13, version 2.01. It holds 14 reactions and 21 genes.
Reactions are grouped by the subsystem they have in other AGORA2 strains.

1. 3-deoxy-D-arabino-heptulosonate 7-phosphate synthetase (DDPA), EC 4.1.2.15
   D-Erythrose 4-phosphate + H2O + Phosphoenolpyruvate -> 2-Dehydro-3-deoxy-D-arabino-heptonate 7-phosphate + phosphate  (cytoplasm)
   Genes: (B381_RS01295 or B381_RS08925) and B381_RS06595 and unknown gene

2. 3-dehydroquinate synthase (DHQS), EC 4.2.3.4
   2-Dehydro-3-deoxy-D-arabino-heptonate 7-phosphate -> 3-Dehydroquinate + phosphate  (cytoplasm)
   Genes: B381_RS11865

3. 3-dehydroquinate dehydratase, irreversible (DHQTi), EC 4.2.1.10
   3-Dehydroquinate -> 3-Dehydroshikimate + H2O  (cytoplasm)
   Genes: B381_RS19410

4. shikimate dehydrogenase (SHK3Dr), EC 1.1.1.25
   3-Dehydroshikimate + H+ + NADPH <-> NADP+ + Shikimate  (cytoplasm)
   Genes: B381_RS20645

5. shikimate kinase (SHKK), EC 2.7.1.71
   ATP + Shikimate -> ADP + H+ + Shikimate 5-phosphate  (cytoplasm)
   Genes: 1212548.4.2354_1.peg

6. 3-phosphoshikimate 1-carboxyvinyltransferase (PSCVT), EC 2.5.1.19
   Phosphoenolpyruvate + Shikimate 5-phosphate <-> 5-O-(1-Carboxyvinyl)-3-phosphoshikimate + phosphate  (cytoplasm)
   Genes: 1212548.4.3254_23.peg

7. chorismate synthase (CHORS), EC 4.2.3.5
   5-O-(1-Carboxyvinyl)-3-phosphoshikimate -> chorismate + phosphate  (cytoplasm)
   Genes: 1212548.4.2067_9.peg

8. chorismate mutase (CHORM), EC 5.4.99.5
   chorismate -> Prephenate  (cytoplasm)
   Genes: 1212548.4.3251_10_13.peg

9. L-arogenate:2-oxoglutarate aminotransferase (LARGNAT), EC 2.6.1.57
   L-Arogenate + Oxaloacetate <-> L-aspartate + Prephenate  (cytoplasm)
   Genes: 1212548.4.105_21.peg or 1212548.4.1091_16.peg or 1212548.4.1365_21.peg or 1212548.4.2184_21.peg or 1212548.4.2815_21.peg or 1212548.4.3253_17.peg or 1212548.4.3478_20.peg or 1212548.4.36_21.peg or 1212548.4.377_21.peg

10. prephenate dehydratase (PPNDH), EC 4.2.1.51
   H+ + Prephenate -> CO2 + H2O + keto-phenylpyruvate  (cytoplasm)
   Genes: 1212548.4.3251_10_13.peg

11. Phenylalanine Transaminase (PHETA1), EC 2.6.1.1, 2.6.1.42, 2.6.1.5, 2.6.1.57, 2.6.1.58, 2.6.1.9
   2-Oxoglutarate + L-phenylalanine <-> L-glutamate + keto-phenylpyruvate  (cytoplasm)
   Genes: 1212548.4.105_21.peg or 1212548.4.1091_16.peg or 1212548.4.1365_21.peg or 1212548.4.2184_21.peg or 1212548.4.2815_21.peg or 1212548.4.3253_17.peg or 1212548.4.3478_20.peg or 1212548.4.36_21.peg or 1212548.4.377_21.peg

12. Phenylpyruvate:Oxygen Oxidoreductase (Hydroxylating, Decarboxylating) (PPOR), EC 1.13.11.27
   O2 + keto-phenylpyruvate -> 2-Hydroxyphenylacetate + CO2  (cytoplasm)
   Genes: B381_RS14935

13. L-Phenylalanine,tetrahydrobiopterin:oxygen oxidoreductase (PHE4MO), EC 1.14.16.1
   O2 + L-phenylalanine + 5,6,7,8-tetrahydrobiopterin -> 6,7-dihydrobiopterin + H2O + L-tyrosine  (cytoplasm)
   Genes: B381_RS04000

14. L-Phenylalanine, Tetrahydrobiopterin:Oxygen Oxidoreductase (4-Hydroxylating) (PHETHPTOX2)
   O2 + L-phenylalanine + 5,6,7,8-tetrahydrobiopterin -> 4a-hydroxytetrahydrobiopterin + L-tyrosine  (cytoplasm)
   Genes: B381_RS04000

Genes: 1212548.4.3251_10_13.peg, 1212548.4.2067_9.peg, B381_RS01295, B381_RS08925, B381_RS06595, B381_RS11865, B381_RS19410, 1212548.4.105_21.peg, 1212548.4.1091_16.peg, 1212548.4.1365_21.peg, 1212548.4.2184_21.peg, 1212548.4.2815_21.peg, 1212548.4.3253_17.peg, 1212548.4.3478_20.peg, 1212548.4.36_21.peg, 1212548.4.377_21.peg, B381_RS04000, B381_RS14935, 1212548.4.3254_23.peg, B381_RS20645, 1212548.4.2354_1.peg